Escherichia coli str. K-12 substr. MG1655 merged with RP_model_1_1 (brsynth/rptools): genome-scale metabolic model of Escherichia coli K-12 (continued)
- metacyc:adenine salvage: 3, 4
- metacyc:pyruvate fermentation to isobutanol (engineered): 3, 6
- metacyc:nicotine biosynthesis: 3, 3
- metacyc:superpathway of nicotine biosynthesis: 3, 3
- metacyc:NAD salvage pathway II: 3, 3
- metacyc:L-tyrosine biosynthesis I: 3, 4
- seed:Phenylalanine and Tyrosine Branches from Chorismate: 3, 4
- seed:Phenylalanine and Tyrosine Branches from Chorismate/Chorismate to Phenylalanine: 3, 4
- seed:Phenylalanine and Tyrosine Branches from Chorismate/Chorismate to Tyrosine: 3, 4
- metacyc:pyruvate fermentation to ethanol I: 3, 10
- metacyc:3-methylbutanol biosynthesis (engineered): 3, 3
- metacyc:D-galactonate degradation: 3, 3
- seed:D-galactonate catabolism: 3, 3
- seed:D-galactonate catabolism/Galactonate to Glyceraldehyde3P: 3, 3
- metacyc:Spodoptera littoralis pheromone biosynthesis: 3, 4
- metacyc:sporopollenin precursors biosynthesis: 3, 1
- seed:Chitin and N-acetylglucosamine utilization: 3, 3
- seed:Chitin and N-acetylglucosamine utilization/Chitobiose to N acetylglucosamine6P: 3, 3
- seed:Chitin and N-acetylglucosamine utilization/N acetylglucosamine6P to Fructose6P: 3, 3
- metacyc:6-hydroxymethyl-dihydropterin diphosphate biosynthesis II (archaea): 3, 2
- seed:Purine Utilization: 3, 4
- seed:Purine Utilization/Guanine to Allantoin: 3, 4
- seed:Purine Utilization/Hypoxanthine to Allantoin: 3, 4
- metacyc:reactive oxygen species degradation: 3, 5
- metacyc:superoxide radicals degradation: 3, 5
- metacyc:GABA shunt: 3, 4
- metacyc:L-glutamate degradation IV: 3, 4
- seed:Pyruvate Alanine Serine Interconversions/Pyruvate to L Alanine: 3, 6
- metacyc:5-aminoimidazole ribonucleotide biosynthesis II: 3, 3
- metacyc:superpathway of 5-aminoimidazole ribonucleotide biosynthesis: 3, 3
- Fatty Acid Metabolism: 3, 3
- metacyc:spermidine biosynthesis III: 3, 3
- seed:Trehalose Uptake and Utilization: 3, 3
- seed:Trehalose Uptake and Utilization/Trehalose6P to Glucose6P: 3, 3
- seed:Trehalose Uptake and Utilization/Trehalose6P to Glucose and Glucose6P: 3, 3
- seed:Trehalose Uptake and Utilization/Trehalose to Glucose: 3, 3
- seed:Trehalose Uptake and Utilization/Trehalose to Glucose and Glucose6P: 3, 3
- metacyc:L-methionine biosynthesis II: 3, 2
- metacyc:glycolate and glyoxylate degradation I: 3, 4
- seed:Serine Biosynthesis: 3, 3
- seed:Serine Biosynthesis/Glycerate3P to Serine: 3, 3
- seed:Serine Biosynthesis/Glycine to Serine: 3, 3
- metacyc:Entner-Doudoroff pathway II (non-phosphorylative): 3, 4
- metacyc:TCA cycle VIII (helicobacter): 3, 6
- rp pathway: 3, 0
- metacyc:hydroxymethylpyrimidine salvage: 2, 2
- metacyc:L-carnitine degradation I: 2, 2
- metacyc:TRYPSYN-RXN: 2, 2
- metacyc:biotin biosynthesis from 8-amino-7-oxononanoate I: 2, 2
- metacyc:RXN-14249: 2, 1
- metacyc:RXN-16001: 2, 1
- metacyc:aminopropanol phosphate biosynthesis II: 2, 1
- metacyc:sulfate reduction I (assimilatory): 2, 5
- metacyc:methylglyoxal degradation VI: 2, 1
- metacyc:L-citrulline degradation: 2, 5
- metacyc:CARBPSYN-RXN: 2, 4
- metacyc:CTPSYN-RXN: 2, 4
- metacyc:GLUTAMATE-SYNTHASE-FERREDOXIN-RXN: 2, 4
- metacyc:GLUTAMIDOTRANS-RXN: 2, 4
- metacyc:GMP-SYN-GLUT-RXN: 2, 4
- metacyc:L-glutamine degradation I: 2, 4
- metacyc:RXN-11322: 2, 4
- metacyc:L-threonine degradation IV: 2, 4
- Transport, Endoplasmic Reticular: 2, 4
- metacyc:L-homoserine biosynthesis: 2, 4
- metacyc:ectoine biosynthesis: 2, 4
- metacyc:grixazone biosynthesis: 2, 4
- metacyc:norspermidine biosynthesis: 2, 4
- metacyc:spermidine biosynthesis II: 2, 4
- kegg:D-Alanine metabolism: 2, 4
- metacyc:L-arabinose degradation I: 2, 4
- Secondary transporters: 2, 2
- seed:Polyhydroxybutyrate metabolism: 2, 2
- seed:Polyhydroxybutyrate metabolism/Acetoacetate to R 3 HydroxybutanoylCoA: 2, 2
- seed:Polyhydroxybutyrate metabolism/CrotonoylCoA to R 3 HydroxybutanoylCoA: 2, 2
- seed:Polyhydroxybutyrate metabolism/Hydroxybutanoyloxybutanoate to Acetoacetate: 2, 2
- seed:Polyhydroxybutyrate metabolism/Polyhydroxybutyrate depolymerization: 2, 2
- seed:Polyhydroxybutyrate metabolism/Polyhydroxybutyrate polymerization: 2, 2
- seed:Polyhydroxybutyrate metabolism/S 3 HydroxybutanoylCoA to R 3 HydroxybutanoylCoA: 2, 2
- metacyc:formaldehyde oxidation I: 2, 2
- metacyc:superpathway of glycolysis and Entner-Doudoroff: 2, 2
- metacyc:L-alanine degradation II (to D-lactate): 2, 2
- metacyc:vancomycin resistance I: 2, 3
- kegg:Acarbose and validamycin biosynthesis: 2, 4
- kegg:Polyketide sugar unit biosynthesis: 2, 4
- metacyc:adenosine deoxyribonucleotides de novo biosynthesis: 2, 6
- metacyc:adenosine deoxyribonucleotides de novo biosynthesis II: 2, 6
- metacyc:UDP-N-acetylmuramoyl-pentapeptide biosynthesis II (lysine-containing): 2, 3
- metacyc:pyrimidine deoxyribonucleotides dephosphorylation: 2, 4
- metacyc:adenosine ribonucleotides de novo biosynthesis: 2, 10
- Folate Metabolism: 2, 5
- metacyc:L-aspartate degradation II: 2, 2
- metacyc:nitrate reduction V (assimilatory): 2, 3
- metacyc:nitrate reduction VI (assimilatory): 2, 3
- seed:Ammonia assimilation: 2, 4
- seed:Ammonia assimilation/Ammonia to Glutamine: 2, 4
- metacyc:Entner-Doudoroff pathway I: 2, 2
- metacyc:L-arabinose degradation IV: 2, 4
- metacyc:xylose degradation IV: 2, 4
- metacyc:coenzyme A biosynthesis I: 2, 2
- metacyc:coenzyme A biosynthesis II (mammalian): 2, 2
- metacyc:polymyxin resistance: 2, 2
- metacyc:3-dehydroquinate biosynthesis I: 2, 4
- metacyc:ethanol degradation III: 2, 2
- metacyc:ethanol degradation IV: 2, 2
- metacyc:muropeptide degradation: 2, 2
- metacyc:guanine and guanosine salvage: 2, 4
- metacyc:trehalose biosynthesis I: 2, 2
- seed:Trehalose Biosynthesis: 2, 2
- seed:Trehalose Biosynthesis/Maltose to Trehalose: 2, 2
- seed:Trehalose Biosynthesis/UDP glucose and Glucose6P to Trehalose: 2, 2
- metacyc:C4 photosynthetic carbon assimilation cycle, NADP-ME type: 2, 3
- kegg:Isoquinoline alkaloid biosynthesis: 2, 3
- metacyc:aromatic biogenic amine degradation (bacteria): 2, 1
- Nucleotides and nucleic acids: 2, 1
- metacyc:3.5.5.4-RXN: 2, 3
- metacyc:L-asparagine degradation I: 2, 3
- metacyc:superpathway of L-aspartate and L-asparagine biosynthesis: 2, 3
- metacyc:CMP phosphorylation: 2, 3
- metacyc:2-methylcitrate cycle I: 2, 2
- metacyc:2-methylcitrate cycle II: 2, 2
- metacyc:acetate formation from acetyl-CoA I: 2, 5
- metacyc:methanogenesis from acetate: 2, 5
- kegg:beta-Alanine metabolism: 2, 2
- metacyc:putrescine degradation I: 2, 2
- metacyc:S-methyl-5-thio-alpha-D-ribose 1-phosphate degradation: 2, 0
- metacyc:NAD phosphorylation and dephosphorylation: 2, 1
- metacyc:D-galactosamine and N-acetyl-D-galactosamine degradation: 2, 5
- metacyc:N-acetyl-D-galactosamine degradation: 2, 5
- metacyc:galactitol degradation: 2, 5
- metacyc:lactose and galactose degradation I: 2, 5
- kegg:Synthesis and degradation of ketone bodies: 2, 3
- metacyc:ethylmalonyl-CoA pathway: 2, 3
- metacyc:isopropanol biosynthesis (engineered): 2, 3
- metacyc:ketogenesis: 2, 3
- metacyc:ketolysis: 2, 3
- metacyc:polyhydroxybutanoate biosynthesis: 2, 3
- metacyc:adenine and adenosine salvage I: 2, 2
- Respiration: 2, 1
- metacyc:3,8-divinyl-chlorophyllide a biosynthesis I (aerobic, light-dependent): 2, 2
- metacyc:3,8-divinyl-chlorophyllide a biosynthesis II (anaerobic): 2, 2
- metacyc:3,8-divinyl-chlorophyllide a biosynthesis III (aerobic, light independent): 2, 2
- metacyc:ADP-L-glycero-beta-D-manno-heptose biosynthesis: 2, 2
- Alternate Carbon: 2, 1
- metacyc:pyrimidine ribonucleosides salvage III: 2, 4
- metacyc:mono-trans, poly-cis decaprenyl phosphate biosynthesis: 2, 2
- metacyc:stellatic acid biosynthesis: 2, 1
- metacyc:thiamine salvage I: 2, 2
- metacyc:bacterial bioluminescence: 2, 4
- seed:Glutathione Redox Metabolism: 2, 2
- seed:Glutathione Redox Metabolism/Glutamate and Cysteine and Glycine to Glutathione: 2, 2
- seed:Glutathione Redox Metabolism/Glutathione disulfide to Glutathione: 2, 2
- seed:Glutathione Redox Metabolism/H2O2 to H2O by Glutathione: 2, 2
- metacyc:methylglyoxal degradation I: 2, 2
- Alanine and Aspartate Metabolism: 2, 2
- metacyc:adenine and adenosine salvage II: 2, 2
- metacyc:L-glutamate degradation II: 2, 2
- metacyc:adenosylcobalamin biosynthesis from cobyrinate a,c-diamide I: 2, 2
- metacyc:fucose degradation: 2, 3
- metacyc:NAD biosynthesis from 2-amino-3-carboxymuconate semialdehyde: 2, 2
- metacyc:NAD salvage pathway III: 2, 2
- metacyc:phenylethylamine degradation I: 2, 2
- kegg:Novobiocin biosynthesis: 2, 3
- metacyc:L-cysteine biosynthesis I: 2, 3
- kegg:Dioxin degradation: 2, 3
- kegg:Xylene degradation: 2, 3
- metacyc:2'-deoxy-alpha-D-ribose 1-phosphate degradation: 2, 3
- metacyc:ethanol degradation I: 2, 4
- metacyc:pyruvate fermentation to ethanol III: 2, 4
- metacyc:xanthine and xanthosine salvage: 2, 2
- metacyc:RXN-13158: 2, 1
- seed:Proline, 4-hydroxyproline uptake and utilization: 2, 1
- seed:Proline, 4-hydroxyproline uptake and utilization/Proline to Glutamate: 2, 1
- metacyc:glutathione degradation (DUG pathway - yeast): 2, 5
- metacyc:flavin biosynthesis IV (mammalian): 2, 1
- metacyc:L-glucose degradation: 2, 2
- metacyc:4-aminobenzoate biosynthesis: 2, 3
- metacyc:phospholipid remodeling (phosphatidylethanolamine, yeast): 2, 2
- metacyc:ketogluconate metabolism: 2, 1
- metacyc:3,6-anhydro-alpha-L-galactopyranose degradation: 2, 2
- metacyc:4-deoxy-L-threo-hex-4-enopyranuronate degradation: 2, 2
- metacyc:fatty acid biosynthesis initiation III: 2, 2
- metacyc:4-aminobutanoate degradation II: 2, 3
- metacyc:nicotine degradation I (pyridine pathway): 2, 3
- metacyc:L-arginine biosynthesis I (via L-ornithine): 2, 4
- metacyc:L-arginine biosynthesis IV (archaebacteria): 2, 4
- seed:Phenylpropionate Degradation: 2, 5
- seed:Phenylpropionate Degradation/Cinnamate to Dihydroxycinnamate: 2, 5
- seed:Phenylpropionate Degradation/Phenylpropanoate to Dihydroxyphenylpropanoate: 2, 5
- metacyc:salicylate biosynthesis I: 2, 2
- seed:Menaquinone and Phylloquinone Biosynthesis: 2, 2
- seed:Menaquinone and Phylloquinone Biosynthesis/Chorismate to Menaquinone: 2, 2
- seed:Menaquinone and Phylloquinone Biosynthesis/Chorismate to Phylloquinone: 2, 2
- metacyc:fatty acid biosynthesis initiation II: 2, 4
- metacyc:superpathway of fatty acid biosynthesis initiation (E. coli): 2, 4
- metacyc:4-aminobutanoate degradation V: 2, 4
- metacyc:chitin derivatives degradation: 2, 2
- metacyc:tetrahydromethanopterin biosynthesis: 2, 2
- metacyc:formaldehyde oxidation II (glutathione-dependent): 2, 2
- metacyc:RXN-14201: 2, 2
- Cysteine Metabolism: 2, 7
- metacyc:ethylene biosynthesis III (microbes): 2, 3
- metacyc:thiosulfate disproportionation IV (rhodanese): 2, 2
- metacyc:conversion of succinate to propanoate: 2, 2
- seed:Sucrose utilization: 2, 1
- seed:Sucrose utilization/Raffinose to Melibiose and Fructose: 2, 1
- seed:Sucrose utilization/Sucrose6P to Glucose6P and Fructose6P: 2, 1
- seed:Sucrose utilization/Sucrose to Glucose1P and Fructose: 2, 1
- seed:Allantoin Utilization: 2, 2
- seed:Allantoin Utilization/Allantoin to Glyoxylate: 2, 2
- seed:Allantoin Utilization/Glyoxylate to Glycerate3P: 2, 2
- metacyc:lactate biosynthesis (archaea): 2, 3
- metacyc:4-aminobutanoate degradation I: 2, 2
- kegg:Carbapenem biosynthesis: 2, 2
- metacyc:L-Ndelta-acetylornithine biosynthesis: 2, 2
- metacyc:L-ornithine biosynthesis II: 2, 2
- metacyc:L-proline biosynthesis I: 2, 2
- metacyc:L-proline biosynthesis III: 2, 2
- seed:Fructose utilization: 2, 2
- seed:Fructose utilization/Fructose1P to Fructose16BP: 2, 2
- seed:Fructose utilization/Fructose to Fructose6P: 2, 2
- seed:UDP-N-acetylmuramate from Fructose-6-phosphate Biosynthesis: 2, 2
- seed:UDP-N-acetylmuramate from Fructose-6-phosphate Biosynthesis/Fructose6P to UDP N acetylglucosamine: 2, 2
- seed:UDP-N-acetylmuramate from Fructose-6-phosphate Biosynthesis/UDP N acetylglucosamine to UDP N acetylmuramate: 2, 2
- metacyc:L-1,2-propanediol degradation: 2, 2
- seed:Propanediol utilization: 2, 2
- seed:Propanediol utilization/Propanoate to PropanoylCoA: 2, 2
- Tyrosine, Tryptophan, and Phenylalanine Metabolism: 2, 2
- Pentose and glucuronate interconversions: 2, 1
- metacyc:spermidine biosynthesis I: 2, 2
- metacyc:sucrose biosynthesis I (from photosynthesis): 2, 2
- metacyc:L-cysteine biosynthesis VI (from L-methionine): 2, 2
- metacyc:L-arginine degradation IV (arginine decarboxylase/agmatine deiminase pathway): 2, 2
- metacyc:arginine dependent acid resistance: 2, 2
- metacyc:putrescine biosynthesis II: 2, 2
- metacyc:Kdo transfer to lipid IVA I: 2, 1
- metacyc:L-methionine biosynthesis I: 2, 2
- seed:Choline and Betaine Uptake and Betaine Biosynthesis: 2, 1
- seed:Choline and Betaine Uptake and Betaine Biosynthesis/Choline to Betaine: 2, 1
- kegg:Inositol phosphate metabolism: 2, 2
- seed:Inositol catabolism: 2, 2
- seed:Inositol catabolism/Inositol1P to Glucuronate: 2, 2
- seed:Inositol catabolism/Malonate semialdehyde to AcetylCoA: 2, 2
- metacyc:guanosine deoxyribonucleotides de novo biosynthesis I: 2, 6
- metacyc:guanosine deoxyribonucleotides de novo biosynthesis II: 2, 6
- seed:Quinate degradation: 2, 3
- seed:Quinate degradation/Quinate to Protocatechuate: 2, 3
- metacyc:pyruvate fermentation to acetate V: 2, 5
- metacyc:siroheme biosynthesis: 2, 1
- Transport, Golgi Apparatus: 2, 8
- metacyc:APYRASE-RXN: 2, 2
- metacyc:L-threonine degradation II: 2, 2
- metacyc:glycerol degradation V: 2, 6
- seed:Methylcitrate cycle: 2, 2
- seed:Methylcitrate cycle/Propanoate to PropanoylCoA: 2, 2
- seed:Methylcitrate cycle/PropanoylCoA to Succinate: 2, 2
- metacyc:glutathione biosynthesis: 2, 2
- metacyc:5-aminoimidazole ribonucleotide biosynthesis I: 2, 2
- metacyc:phosphatidylcholine resynthesis via glycerophosphocholine: 2, 2
- Pentose phosphate pathway: 2, 4
- metacyc:itaconate biosynthesis: 2, 3
- metacyc:aminomethylphosphonate degradation: 2, 4
- metacyc:glyphosate degradation III: 2, 4
- metacyc:propanoyl CoA degradation I: 2, 1
- kegg:Selenocompound metabolism: 2, 2
- seed:Ribitol, Xylitol, Arabitol, Mannitol and Sorbitol utilization: 2, 3
- seed:Ribitol, Xylitol, Arabitol, Mannitol and Sorbitol utilization/Arabitol to Xylulose5P: 2, 3
- seed:Ribitol, Xylitol, Arabitol, Mannitol and Sorbitol utilization/Mannitol to Fructose6P: 2, 3
- seed:Ribitol, Xylitol, Arabitol, Mannitol and Sorbitol utilization/Ribitol to Ribulose5P: 2, 3
- seed:Ribitol, Xylitol, Arabitol, Mannitol and Sorbitol utilization/Sorbitol to Fructose6P: 2, 3
- seed:Ribitol, Xylitol, Arabitol, Mannitol and Sorbitol utilization/Xylitol to Xylulose5P: 2, 3
- metacyc:D-galactose degradation I (Leloir pathway): 2, 3
- metacyc:D-galactose degradation V (Leloir pathway): 2, 3
- metacyc:L-threonine biosynthesis: 2, 2
- metacyc:pyrimidine ribonucleosides salvage II: 2, 4
- metacyc:pyrimidine ribonucleosides degradation: 2, 2
- metacyc:thiamine diphosphate biosynthesis IV (eukaryotes): 1, 1
- kegg:Benzoxazinoid biosynthesis: 1, 2
- metacyc:DIBOA-glucoside biosynthesis: 1, 2
- metacyc:L-valine degradation I: 1, 1
- metacyc:L-valine degradation II: 1, 1
- seed:Valine degradation: 1, 1
- seed:Valine degradation/IsobutyrylCoA to Methylmalonate semialdehyde: 1, 1
- seed:Valine degradation/Methylmalonate semialdehyde to PropanoylCoA: 1, 1
- seed:Valine degradation/Valine to IsobutyrylCoA: 1, 1
- metacyc:ethanolamine utilization: 1, 2
- metacyc:L-asparagine biosynthesis II: 1, 1
- ORN transport: 1, 4
- metacyc:aldoxime degradation: 1, 1
- kegg:Aflatoxin biosynthesis: 1, 4
- metacyc:candicidin biosynthesis: 1, 4
- metacyc:glyoxylate assimilation: 1, 4
- metacyc:jadomycin biosynthesis: 1, 4
- PEP-dependent transporter: 1, 5
- metacyc:thiazole biosynthesis I (facultative anaerobic bacteria): 1, 1
- metacyc:thiazole biosynthesis II (aerobic bacteria): 1, 1
- metacyc:L-rhamnose degradation I: 1, 1
- metacyc:glycine biosynthesis IV: 1, 2
- kegg:Monobactam biosynthesis: 1, 3
- metacyc:L-alanine degradation I: 1, 2
- metacyc:RXN-17801: 1, 4
- metacyc:RXN0-5268: 1, 4
- metacyc:TRANS-RXN-240: 1, 4
- metacyc:enterobacterial common antigen biosynthesis: 1, 1
- metacyc:formaldehyde assimilation II (RuMP Cycle): 1, 2
- metacyc:pentose phosphate pathway (non-oxidative branch): 1, 2
- metacyc:pentose phosphate pathway (partial): 1, 2
- kegg:Aminobenzoate degradation: 1, 2
- metacyc:2'-deoxymugineic acid phytosiderophore biosynthesis: 1, 1
- metacyc:L-methionine degradation I (to L-homocysteine): 1, 1
- metacyc:S-adenosyl-L-methionine biosynthesis: 1, 1
- metacyc:S-adenosyl-L-methionine cycle II: 1, 1
- metacyc:ethylene biosynthesis I (plants): 1, 1
- metacyc:GDP-6-deoxy-D-talose biosynthesis: 1, 1
- metacyc:GDP-D-perosamine biosynthesis: 1, 1
- metacyc:GDP-D-rhamnose biosynthesis: 1, 1
- metacyc:GDP-L-colitose biosynthesis: 1, 1
- metacyc:GDP-L-fucose biosynthesis I (from GDP-D-mannose): 1, 1
- metacyc:GDP-mycosamine biosynthesis: 1, 1
- seed:Colanic acid biosynthesis: 1, 1
- seed:Colanic acid biosynthesis/GDP mannose to GDP fucose: 1, 1
- metacyc:allantoin degradation to glyoxylate II: 1, 1
- metacyc:L-glutamine biosynthesis I: 1, 2
- metacyc:ammonia assimilation cycle I: 1, 2
- metacyc:ammonia assimilation cycle II: 1, 2
- metacyc:nitrate reduction II (assimilatory): 1, 2
- ARG transport: 1, 1
- metacyc:L-threonine degradation V: 1, 4
- metacyc:drosopterin and aurodrosopterin biosynthesis: 1, 1
- metacyc:preQ0 biosynthesis: 1, 1
- metacyc:tetrahydrobiopterin biosynthesis I: 1, 1
- metacyc:tetrahydrobiopterin biosynthesis II: 1, 1
- metacyc:tetrahydrobiopterin biosynthesis III: 1, 1
- metacyc:tetrahydromonapterin biosynthesis: 1, 1
- metacyc:RXN-16003: 1, 1
- FUM transport: 1, 3
- metacyc:acetate conversion to acetyl-CoA: 1, 1
- metacyc:cis-genanyl-CoA degradation: 1, 1
- metacyc:guanine and guanosine salvage II: 1, 2
- metacyc:dopamine degradation: 1, 1
- metacyc:L-leucine degradation I: 1, 2
- metacyc:L-leucine degradation III: 1, 2
- metacyc:leucine degradation IV: 1, 2
- seed:Leucine Degradation and HMG-CoA Metabolism: 1, 2
- seed:Leucine Degradation and HMG-CoA Metabolism/IsovalerylCoA to AcetoacetylCoA and AcetylCoA: 1, 2
- seed:Leucine Degradation and HMG-CoA Metabolism/Leucine to IsovalerylCoA: 1, 2
- metacyc:ENTMULTI-RXN: 1, 1
- metacyc:enterobactin biosynthesis: 1, 1
- metacyc:vibriobactin biosynthesis: 1, 1
- metacyc:dimethyl sulfide degradation II (oxidation): 1, 1
- metacyc:putrescine degradation IV: 1, 1
- metacyc:putrescine degradation V: 1, 1
- metacyc:NAD phosphorylation and transhydrogenation: 1, 1
- metacyc:NAD/NADP-NADH/NADPH mitochondrial interconversion (yeast): 1, 1
- metacyc:penicillin G and penicillin V biosynthesis: 1, 1
- metacyc:phenylacetate degradation I (aerobic): 1, 1
- metacyc:phenylacetate degradation II (anaerobic): 1, 1
- metacyc:menaquinol-8 biosynthesis: 1, 1
- metacyc:heme biosynthesis IV (Gram-positive bacteria): 1, 1
- metacyc:adenosylcobalamin salvage from cobalamin: 1, 1
- seed:Maltose and Maltodextrin Utilization: 1, 1
- seed:Maltose and Maltodextrin Utilization/Maltose6P to Glucose and Glucose6P: 1, 1
- seed:Maltose and Maltodextrin Utilization/Maltose to Glucose: 1, 1
- seed:Maltose and Maltodextrin Utilization/Maltose to Glucose and Glucose6P: 1, 1
- metacyc:UTP and CTP dephosphorylation II: 1, 1
- metacyc:purine deoxyribonucleosides degradation I: 1, 1
- metacyc:purine deoxyribonucleosides degradation II: 1, 1
- metacyc:pyrimidine nucleobases salvage II: 1, 1
- Redox Metabolism: 1, 2
- Biomass and maintenance functions: 1, 0
- metacyc:methyl phomopsenoate biosynthesis: 1, 1
- kegg:Biosynthesis of type II polyketide products: 1, 2
- metacyc:glutathione-glutaredoxin redox reactions: 1, 1
- metacyc:glutathione-peroxide redox reactions: 1, 1
- metacyc:pyruvate fermentation to acetate VIII: 1, 1
- metacyc:thiamine diphosphate biosynthesis I (E. coli): 1, 1
- metacyc:thiamine diphosphate biosynthesis II (Bacillus): 1, 1
- metacyc:taurine degradation IV: 1, 1
- metacyc:L-aspartate biosynthesis: 1, 1
- metacyc:L-aspartate degradation I: 1, 1
- metacyc:glycolate and glyoxylate degradation II: 1, 2
- metacyc:CO2 fixation into oxaloacetate (anaplerotic): 1, 2
- metacyc:cyanate degradation: 1, 2
- seed:Cyanate hydrolysis: 1, 2
- seed:Cyanate hydrolysis/Cyanate to Ammonia: 1, 2
- metacyc:sulfate reduction III (assimilatory): 1, 2
- metacyc:phenylethanol biosynthesis: 1, 1
- metacyc:3-dimethylallyl-4-hydroxybenzoate biosynthesis: 1, 1
- metacyc:D-cycloserine biosynthesis: 1, 1
- metacyc:seleno-amino acid biosynthesis: 1, 1
- metacyc:D-sorbitol degradation II: 1, 1
- metacyc:L-sorbose degradation: 1, 1
- seed:D-Sorbitol(D-Glucitol) and L-Sorbose Utilization: 1, 1
- seed:D-Sorbitol(D-Glucitol) and L-Sorbose Utilization/Sorbitol6P to Fructose6P: 1, 1
- seed:D-Sorbitol(D-Glucitol) and L-Sorbose Utilization/Sorbose1P to Fructose6P: 1, 1
- metacyc:2-aminoethylphosphonate degradation I: 1, 2
- metacyc:2-oxopentenoate degradation: 1, 2
- metacyc:triethylamine degradation: 1, 2
- metacyc:L-cysteine degradation III: 1, 1
- kegg:Neomycin, kanamycin and gentamicin biosynthesis: 1, 1
- metacyc:arsenate detoxification II (glutaredoxin): 1, 1
- metacyc:hypotaurine degradation: 1, 1
- seed:Proline, 4-hydroxyproline uptake and utilization/Dioxopentanoate to Oxoglutarate: 1, 1
- seed:Proline, 4-hydroxyproline uptake and utilization/Hydroxyproline to Dioxopentanoate: 1, 1
- seed:Proline, 4-hydroxyproline uptake and utilization/Proline to Aminopentanoate: 1, 1
- seed:Proline, 4-hydroxyproline uptake and utilization/Proline to Hydroxyproline: 1, 1
- metacyc:gamma-glutamyl cycle: 1, 4
- metacyc:5,6-dimethylbenzimidazole biosynthesis I (aerobic): 1, 1
- metacyc:D-glucosaminate degradation: 1, 1
- metacyc:4-hydroxyphenylacetate degradation: 1, 1
- metacyc:nicotine degradation II (pyrrolidine pathway): 1, 1
- metacyc:stearate biosynthesis I (animals and fungi): 1, 1
- metacyc:stearate biosynthesis III (fungi): 1, 1
- kegg:C5-Branched dibasic acid metabolism: 1, 4
- metacyc:(R)-acetoin biosynthesis I: 1, 4
- metacyc:(R)-acetoin biosynthesis II: 1, 4
- metacyc:(S)-acetoin biosynthesis: 1, 4
- metacyc:L-proline biosynthesis II (from arginine): 1, 2
- metacyc:urea cycle: 1, 2
- metacyc:succinate fermentation to butanoate: 1, 2
- metacyc:N-acetylglucosamine degradation II: 1, 1
- metacyc:alginate degradation: 1, 1
- metacyc:8-amino-7-oxononanoate biosynthesis III: 1, 1
- metacyc:phosphopantothenate biosynthesis III: 1, 2
- metacyc:acetaldehyde biosynthesis I: 1, 3
- metacyc:pyruvate fermentation to ethanol II: 1, 3
- metacyc:demethylmenaquinol-8 biosynthesis I: 1, 1
- metacyc:two-component alkanesulfonate monooxygenase: 1, 4
- Fructose and mannose metabolism: 1, 1
- seed:Melibiose Utilization: 1, 1
- seed:Melibiose Utilization/Melibiose to Galactose and Glucose: 1, 1
- Nucleotides: 1, 2
- metacyc:beta-alanine biosynthesis III: 1, 1
- metacyc:cinnamate and 3-hydroxycinnamate degradation to 2-oxopent-4-enoate: 1, 1
- metacyc:(S)-reticuline biosynthesis I: 1, 2
- metacyc:4-hydroxybenzoate biosynthesis I (eukaryotes): 1, 2
- metacyc:4-hydroxyphenylpyruvate biosynthesis: 1, 2
- metacyc:L-tyrosine degradation I: 1, 2
- metacyc:L-tyrosine degradation II: 1, 2
- metacyc:L-tyrosine degradation III: 1, 2
- metacyc:L-tyrosine degradation IV (to 4-methylphenol): 1, 2
- metacyc:atromentin biosynthesis: 1, 2
- metacyc:rosmarinic acid biosynthesis I: 1, 2
- kegg:Biosynthesis of vancomycin group antibiotics: 1, 2
- metacyc:dTDP-3-acetamido-3,6-dideoxy-alpha-D-glucose biosynthesis: 1, 2
- metacyc:dTDP-3-acetamido-alpha-D-fucose biosynthesis: 1, 2
- metacyc:dTDP-4-O-demethyl-beta-L-noviose biosynthesis: 1, 2
- metacyc:dTDP-6-deoxy-alpha-D-allose biosynthesis: 1, 2
- metacyc:dTDP-D-beta-fucofuranose biosynthesis: 1, 2
- metacyc:dTDP-D-desosamine biosynthesis: 1, 2
- metacyc:dTDP-D-forosamine biosynthesis: 1, 2
- metacyc:dTDP-D-olivose, dTDP-D-oliose and dTDP-D-mycarose biosynthesis: 1, 2
- metacyc:dTDP-D-ravidosamine and dTDP-4-acetyl-D-ravidosamine biosynthesis: 1, 2
- metacyc:dTDP-L-daunosamine biosynthesis: 1, 2
- metacyc:dTDP-L-megosamine biosynthesis: 1, 2
- metacyc:dTDP-L-mycarose biosynthesis: 1, 2
- metacyc:dTDP-L-olivose biosynthesis: 1, 2
- metacyc:dTDP-L-rhamnose biosynthesis I: 1, 2
- metacyc:dTDP-L-rhamnose biosynthesis II: 1, 2
- metacyc:dTDP-N-acetylthomosamine biosynthesis: 1, 2
- metacyc:dTDP-N-acetylviosamine biosynthesis: 1, 2
- metacyc:dTDP-alpha-D-mycaminose biosynthesis: 1, 2
- metacyc:dTDP-beta-L-4-epi-vancosamine biosynthesis: 1, 2
- metacyc:dTDP-beta-L-digitoxose biosynthesis: 1, 2
- seed:dTDP-rhamnose synthesis: 1, 2
- seed:dTDP-rhamnose synthesis/Glucose1P to dTDP rhamnose: 1, 2
- Threonine and Lysine Metabolism: 1, 1
- metacyc:4-amino-2-methyl-5-diphosphomethylpyrimidine biosynthesis: 1, 1
- metacyc:guanine and guanosine salvage III: 1, 1
- metacyc:4-aminobutanoate degradation III: 1, 2
- metacyc:L-glutamate biosynthesis I: 1, 2
- metacyc:L-glutamine degradation II: 1, 2
- metacyc:L-carnitine degradation III: 1, 1
- metacyc:L-malate degradation II: 1, 1
- Transport, Glycosomal: 1, 4
- metacyc:L-asparagine biosynthesis I: 1, 1
- metacyc:trehalose biosynthesis II: 1, 1
- metacyc:trehalose biosynthesis III: 1, 1
- metacyc:4-hydroxybenzoate biosynthesis II (microbes): 1, 1
- metacyc:p-HBAD biosynthesis: 1, 1
- metacyc:phenolphthiocerol biosynthesis: 1, 1
- metacyc:cutin biosynthesis: 1, 1
- metacyc:suberin monomers biosynthesis: 1, 1
- metacyc:phosphopantothenate biosynthesis II: 1, 1
- metacyc:L-isoleucine biosynthesis V: 1, 1
- metacyc:L-isoleucine degradation I: 1, 1
- metacyc:L-isoleucine degradation II: 1, 1
- seed:Isoleucine degradation: 1, 1
- seed:Isoleucine degradation/Isoleucine to MethylbutanoylCoA: 1, 1
- seed:Isoleucine degradation/MethylbutanoylCoA to PropanoylCoA: 1, 1
- metacyc:glycerol degradation I: 1, 1
- Anaplerotic Reactions: 1, 2
- metacyc:spermine biosynthesis: 1, 1
- seed:One-carbon metabolism by tetrahydropterines: 1, 1
- seed:One-carbon metabolism by tetrahydropterines/MethyleneTHF to MethylTHF: 1, 1
- seed:One-carbon metabolism by tetrahydropterines/MethyleneTHF to Tetrahydrofolate: 1, 1
- seed:One-carbon metabolism by tetrahydropterines/Tetrahydrofolate and Formate to FormylTHF: 1, 1
- seed:One-carbon metabolism by tetrahydropterines/Tetrahydrofolate and Formate to MethyleneTHF: 1, 1
- Channel-type facilitator: 1, 4
- metacyc:reductive monocarboxylic acid cycle: 1, 6
- metacyc:S-adenosyl-L-methionine cycle I: 1, 1
- metacyc:autoinducer AI-2 biosynthesis I: 1, 1
- metacyc:autoinducer AI-2 biosynthesis II (Vibrio): 1, 1
- metacyc:L-alanine biosynthesis II: 1, 0
- metacyc:L-alanine degradation III: 1, 0
- metacyc:Kdo transfer to lipid IVA II: 1, 1
- metacyc:choline degradation I: 1, 1
- metacyc:choline degradation IV: 1, 1
- metacyc:glycine betaine biosynthesis I (Gram-negative bacteria): 1, 1
- metacyc:glycine betaine biosynthesis II (Gram-positive bacteria): 1, 1
- metacyc:glycine betaine biosynthesis III (plants): 1, 1
- metacyc:sucrose degradation V (sucrose alpha-glucosidase): 1, 1
- Selenoamino acid metabolism: 1, 1
- metacyc:gallate biosynthesis: 1, 1
- metacyc:quinate degradation I: 1, 1
- metacyc:quinate degradation II: 1, 1
- metacyc:N-acetylglucosamine degradation I: 1, 1
- metacyc:pyruvate fermentation to acetate VI: 1, 2
- Energy Metabolism: 1, 5
- One carbon pool by folate: 1, 1
- metacyc:putrescine biosynthesis III: 1, 2
- metacyc:superpathway of ornithine degradation: 1, 2
- metacyc:CMP-3-deoxy-D-manno-octulosonate biosynthesis: 1, 2
- metacyc:CMP-8-amino-3,8-dideoxy-D-manno-octulosonate biosynthesis: 1, 2
- metacyc:L-glutamate biosynthesis III: 1, 1
- metacyc:L-methionine salvage from L-homocysteine: 1, 1
- metacyc:S-methyl-L-methionine cycle: 1, 1
- metacyc:L-glutamate degradation IX (via 4-aminobutanoate): 1, 2
- seed:Dihydroxyacetone kinases: 1, 5
- seed:Dihydroxyacetone kinases/Glycerone to GlyceroneP: 1, 5
- metacyc:citrate lyase activation: 1, 1
- metacyc:malonate decarboxylase activation: 1, 1
- metacyc:phytate degradation I: 1, 1
- seed:Di-Inositol-Phosphate biosynthesis: 1, 1
- seed:Di-Inositol-Phosphate biosynthesis/Glucose6P to Inositol1P: 1, 1
- metacyc:spermine and spermidine degradation I: 1, 1
- metacyc:GDP-D-glycero-alpha-D-manno-heptose biosynthesis: 1, 1
- metacyc:D-gluconate degradation: 1, 2
- metacyc:L-idonate degradation: 1, 2
- metacyc:sorbitol biosynthesis II: 1, 2
- metacyc:RXN-12200: 1, 1
- metacyc:fructoselysine and psicoselysine degradation: 1, 1
- metacyc:octaprenyl diphosphate biosynthesis: 1, 1
- metacyc:detoxification of reactive carbonyls in chloroplasts: 1, 4
- metacyc:methylglyoxal degradation III: 1, 4
- kegg:Styrene degradation: 1, 1
- metacyc:L-phenylalanine degradation II (anaerobic): 1, 1
- metacyc:phenylethylamine degradation II: 1, 1
- metacyc:styrene degradation: 1, 1
- metacyc:L-galactonate degradation: 1, 1
- metacyc:CMP-legionaminate biosynthesis I: 1, 1
- seed:Aromatic amino acid degradation: 1, 1
- seed:Aromatic amino acid degradation/Homoprotocatechuate to Pyruvate and Succinate semialdehyde: 1, 1
- seed:Aromatic amino acid degradation/Phenylalanine to Tyrosine: 1, 1
- seed:Aromatic amino acid degradation/Tyrosine to Tyramine: 1, 1
- metacyc:(3R)-linalool biosynthesis: 1, 1
- metacyc:(3S)-linalool biosynthesis: 1, 1
- metacyc:geranyl diphosphate biosynthesis: 1, 1
- metacyc:ipsdienol biosynthesis: 1, 1
- metacyc:linalool biosynthesis I: 1, 1
- metacyc:viridicatumtoxin biosynthesis: 1, 1
- Cofactor and Prosthetic Group Metabolism: 1, 3
- metacyc:sulfate activation for sulfonation: 1, 1
- metacyc:L-ascorbate degradation IV: 1, 1
- metacyc:1,3-propanediol biosynthesis (engineered): 1, 1
- metacyc:nitrate reduction I (denitrification): 1, 2
- metacyc:nitrate reduction VII (denitrification): 1, 2
- metacyc:cob(II)yrinate a,c-diamide biosynthesis I (early cobalt insertion): 1, 1
- metacyc:N-acetylneuraminate and N-acetylmannosamine degradation II: 1, 1
- metacyc:caffeine degradation III (bacteria, via demethylation): 1, 3
- metacyc:theophylline degradation: 1, 3
- Purine metabolism: 1, 1
- kegg:Tropane, piperidine and pyridine alkaloid biosynthesis: 1, 2
- metacyc:L-lysine degradation I: 1, 2
- metacyc:L-lysine degradation X: 1, 2
- metacyc:aminopropylcadaverine biosynthesis: 1, 2
- metacyc:bisucaberin biosynthesis: 1, 2
- metacyc:desferrioxamine B biosynthesis: 1, 2
- metacyc:desferrioxamine E biosynthesis: 1, 2
- metacyc:lupanine biosynthesis: 1, 2
- seed:Lysine degradation: 1, 2
- seed:Lysine degradation/Aminopentanoate to Glutarate: 1, 2
- seed:Lysine degradation/Lysine to Aminoadipate: 1, 2
- seed:Lysine degradation/Lysine to Aminopentanoate: 1, 2
- metacyc:adenine and adenosine salvage VI: 1, 1
- metacyc:2.6.1.82-RXN: 1, 1
- metacyc:NAD biosynthesis III: 1, 2
- metacyc:NAD salvage pathway IV: 1, 2
- metacyc:RXN-14047: 1, 2
- metacyc:RXN-13163: 1, 2
- metacyc:4-aminobutanoate degradation IV: 1, 0
- metacyc:UDP-N-acetyl-D-galactosamine biosynthesis II: 1, 1
- metacyc:UDP-N-acetyl-D-glucosamine biosynthesis II: 1, 1
- metacyc:D-arabitol degradation: 1, 2
- metacyc:xylitol degradation: 1, 2
- metacyc:xylose degradation I: 1, 2
- seed:Xylose utilization: 1, 2
- seed:Xylose utilization/Xylose to Xylulose5P: 1, 2
- metacyc:D-arabinose degradation I: 1, 1
- metacyc:ethylene glycol degradation: 1, 1
- metacyc:thioredoxin pathway: 1, 3
- seed:Thioredoxin-disulfide reductase: 1, 3
- seed:Thioredoxin-disulfide reductase/Thioredoxin Reduction: 1, 3
- metacyc:creatinine degradation I: 1, 1
- metacyc:creatinine degradation II: 1, 1
- metacyc:glycine betaine degradation I: 1, 1
- metacyc:ergothioneine biosynthesis I (bacteria): 1, 1
- metacyc:homoglutathione biosynthesis: 1, 1
- metacyc:vancomycin resistance II: 1, 1
- metacyc:pyrimidine deoxyribonucleosides degradation: 1, 1
- metacyc:all trans undecaprenyl diphosphate biosynthesis: 1, 1
- seed:Mannitol Utilization: 1, 1
- seed:Mannitol Utilization/Mannitol1P to Fructose6P: 1, 1
- tRNA charging: 1, 1
- metacyc:Lipid A-core biosynthesis: 1, 1
- metacyc:D-galactarate degradation II: 1, 1
- metacyc:superpathway of glycolysis, pyruvate dehydrogenase, TCA, and glyoxylate bypass: 1, 3
- metacyc:D-glucarate degradation II: 1, 2
- metacyc:2-O-alpha-mannosyl-D-glycerate degradation: 1, 1
- metacyc:L-phenylalanine biosynthesis I: 1, 2
- metacyc:L-phenylalanine biosynthesis II: 1, 2
- metacyc:L-tyrosine biosynthesis II: 1, 2
- metacyc:L-tyrosine biosynthesis III: 1, 2
- metacyc:bacilysin biosynthesis: 1, 2
- metacyc:salinosporamide A biosynthesis: 1, 2
- metacyc:pyrimidine nucleobases salvage I: 1, 1
- metacyc:sulfoacetaldehyde degradation I: 1, 2
- metacyc:sulfolactate degradation II: 1, 2
- metacyc:salidroside biosynthesis: 1, 1
- seed:Aromatic Amin Catabolism: 1, 1
- seed:Aromatic Amin Catabolism/Octopamine to Homoprotocatechuate: 1, 1
- seed:Aromatic Amin Catabolism/Tyramine to Homoprotocatechuate: 1, 1
- NO3 transport: 1, 4
- metacyc:2-heptyl-3-hydroxy-4(1H)-quinolone biosynthesis: 1, 2
- metacyc:4-hydroxy-2(1H)-quinolone biosynthesis: 1, 2
- metacyc:acridone alkaloid biosynthesis: 1, 2
- metacyc:CMP-N-acetylneuraminate biosynthesis I (eukaryotes): 1, 1
- metacyc:biotin biosynthesis from 8-amino-7-oxononanoate II: 1, 1
- metacyc:fatty acid biosynthesis (plant mitochondria): 1, 2
- metacyc:methylgallate degradation: 1, 1
- metacyc:protocatechuate degradation I (meta-cleavage pathway): 1, 1
- metacyc:syringate degradation: 1, 1
- metacyc:S-methyl-5-thio-alpha-D-ribose 1-phosphate degradation II: 1, 0
- Histidine metabolism: 1, 1
- Transport of unknown mechanism: 1, 4
- metacyc:glutathionylspermidine biosynthesis: 1, 1
- metacyc:L-selenocysteine biosynthesis I (bacteria): 1, 1
- metacyc:L-selenocysteine biosynthesis II (archaea and eukaryotes): 1, 1
- metacyc:glycerol degradation II: 1, 1
- seed:Respiratory dehydrogenases 1: 1, 1
- seed:Respiratory dehydrogenases 1/NADH ubiquinone oxidation: 1, 1
- metacyc:type IV lipoteichoic acid biosynthesis (S. pneumoniae): 1, 4
- metacyc:UDP-alpha-D-glucuronate biosynthesis (from UDP-glucose): 1, 1
- metacyc:teichuronic acid biosynthesis (B. subtilis 168): 1, 1
- metacyc:D-malate degradation: 1, 1
- metacyc:L-lactaldehyde degradation (anaerobic): 1, 1
- metacyc:methanol oxidation to formaldehyde IV: 1, 2
- metacyc:D-galactose degradation III: 1, 2
- metacyc:stachyose degradation: 1, 2
- metacyc:pyrimidine ribonucleosides salvage I: 1, 1
- metacyc:L-lactaldehyde degradation (aerobic): 1, 1
- metacyc:L-rhamnose degradation II: 1, 1
- metacyc:methylglyoxal degradation V: 1, 1

Biomass reaction biomass: 0.003158 molybdate [cytoplasm] + 0.007106 Fe(2+) [cytoplasm] + 0.2211 L-proline [cytoplasm] + 0.000576 CoA [cytoplasm] + 0.1441 UTP [cytoplasm] + 0.004737 Ca(2+) [cytoplasm] + 0.09474 L-histidine [cytoplasm] + 0.4505 L-leucine [cytoplasm] + 0.2537 L-threonine [cytoplasm] + 0.2411 L-asparagine [cytoplasm] + 0.003158 Zn(2+) [cytoplasm] + 0.011843 NH4(+) [cytoplasm] + 0.000223 S-adenosyl-L-methionine [cytoplasm] + 0.000223 pyridoxal 5'-phosphate [cytoplasm] + 0.000223 3-(all-trans-octaprenyl)benzene-1,2-diol [cytoplasm] + 0.000223 (6R)-5,10-methylenetetrahydrofolate [cytoplasm] + 0.007106 Fe(3+) [cytoplasm] + 0.4232 L-valine [cytoplasm] + 54.462 H2O [cytoplasm] + 0.003158 Mn(2+) [cytoplasm] + 0.2905 L-isoleucine [cytoplasm] + 0.000223 (6S)-10-formyltetrahydrofolate [cytoplasm] + 0.000223 heme b [cytoplasm] + 0.000223 thiamine diphosphate [cytoplasm] + 0.000223 riboflavin [cytoplasm] + 0.02617 dATP [cytoplasm] + 0.6126 glycine [cytoplasm] + 59.984 ATP [cytoplasm] + 0.5137 L-alanine [cytoplasm] + 0.04148 1,2-dihexadecanoyl-sn-glycero-3-phosphoethanolamine [periplasmic space] + 0.02233 1,2-dihexadecanoyl-sn-glycero-3-phosphoethanolamine [cytoplasm] + 0.000223 FAD [cytoplasm] + 0.02702 dGTP [cytoplasm] + 0.02702 dCTP [cytoplasm] + 0.2632 L-glutamine [cytoplasm] + 0.02617 dTTP [cytoplasm] + 0.2411 L-aspartate [cytoplasm] + 0.004737 chloride [cytoplasm] + 0.000447 NADP(+) [cytoplasm] + 5.5e-05 all-trans-undecaprenyl diphosphate [cytoplasm] + 0.2151 GTP [cytoplasm] + 0.2158 L-serine [cytoplasm] + 0.09158 L-cysteine [cytoplasm] + 0.003948 sulfate [cytoplasm] + 0.1537 L-methionine [cytoplasm] + 0.1335 CTP [cytoplasm] + 0.003158 Cu(2+) [cytoplasm] + 0.007895 Mg(2+) [cytoplasm] + 0.2958 L-arginine [cytoplasm] + 0.04889 1,2-di-(9Z-hexadecenoyl)-sn-glycero-3-phosphoethanolamine [periplasmic space] + 0.02632 1,2-di-(9Z-hexadecenoyl)-sn-glycero-3-phosphoethanolamine [cytoplasm] + 0.1379 L-tyrosine [cytoplasm] + 0.3432 L-lysine [cytoplasm] + 0.000223 (6S)-5,6,7,8-tetrahydrofolate [cytoplasm] + 0.001831 NAD(+) [cytoplasm] + 0.000223 siroheme [cytoplasm] + 0.01945 alpha-Kdo-(2->4)-alpha-Kdo-(2->6)-lipid IVA [extracellular region] + 0.01389 two disacharide linked murein units, pentapeptide crosslinked tetrapeptide (A2pm->D-ala) (middle of chain) [periplasmic space] + 0.2632 L-glutamate [cytoplasm] + 0.003158 Co(2+) [cytoplasm] + 0.05684 L-tryptophan [cytoplasm] + 0.1776 K(+) [cytoplasm] + 0.1759 L-phenylalanine [cytoplasm] => Biomass [cytoplasm] + 59.81 H(+) [cytoplasm] + 0.7739 diphosphate [cytoplasm] + 59.81 ADP [cytoplasm] + 59.806 phosphate [cytoplasm]